The Consensus Genome-Scale Metabolic Model of Yeast (hongzhonglu/digital_cell_course): Alanine, aspartate and glutamate metabolism
Organism: Saccharomyces cerevisiae S288C
14 reactions and 16 genes.

reaction | equation | compartment | EC | gene rule | PMID
r_0012: 1-pyrroline-5-carboxylate dehydrogenase | 1-pyrroline-5-carboxylate + 2 H2O + NAD -> H+ + L-glutamate + NADH | mitochondrion | 1.2.1.88 | PUT2 [YHR037W] | 387737
r_0674: L-alanine transaminase | 2-oxoglutarate + L-alanine <-> L-glutamate + pyruvate | mitochondrion | 2.6.1.2 | ALT1 [YLR089C] | -
r_0218: aspartate transaminase | 2-oxoglutarate + L-aspartate <-> L-glutamate + oxaloacetate | peroxisome | 2.6.1.1 | AAT2 [YLR027C] | 9288922
r_4206: threo-3-hydroxy-L-aspartate ammonia-lyase | Threo-3-hydroxy-L-aspartate <-> ammonium + oxaloacetate | cytoplasm | 4.3.1.16 | SRY1 [YKL218C] | -
r_0216: aspartate transaminase | 2-oxoglutarate + L-aspartate <-> L-glutamate + oxaloacetate | cytoplasm | 2.6.1.1 | AAT2 [YLR027C] | 1859361
r_0476: glutamine synthetase | ammonium + ATP + L-glutamate -> ADP + H+ + L-glutamine + phosphate | cytoplasm | 6.3.1.2 | GLN1 [YPR035W] | 9611819
r_0211: asparagine synthase (glutamine-hydrolysing) | ATP + H2O + L-aspartate + L-glutamine -> AMP + diphosphate + H+ + L-asparagine + L-glutamate | cytoplasm | 6.3.5.4 | ASN2 [YGR124W] or ASN1 [YPR145W] | 9881155
r_0679: L-asparaginase | H2O + L-asparagine -> ammonium + L-aspartate | cytoplasm | 3.5.1.1 | ASP1 [YDR321W] | 8026756
r_0472: glutamate synthase (NADH2) | 2-oxoglutarate + H+ + L-glutamine + NADH -> 2 L-glutamate + NAD | cytoplasm | 1.4.1.14 | GLT1 [YDL171C] | 9657994
r_0477: glutamine-fructose-6-phosphate transaminase | D-fructose 6-phosphate + L-glutamine -> alpha-D-glucosamine 6-phosphate + L-glutamate | cytoplasm | 2.6.1.16 | YMR084W or GFA1 [YKL104C] | 2656689
r_4336: Monoamide of a dicarboxylic acid amidohydrolase | H2O + 2-Oxoglutaramate <-> 2-oxoglutarate + ammonium | cytoplasm | 3.5.1.3 | NIT3 [YLR351C] | -
r_0068: 4-aminobutyrate transaminase | 2-oxoglutarate + gamma-aminobutyrate -> L-glutamate + succinic semialdehyde | cytoplasm | 2.6.1.19 | UGA1 [YGR019W] | 10590462
r_1023: succinate-semialdehyde dehydrogenase (NADP) | H2O + NADP(+) + succinic semialdehyde -> 2 H+ + NADPH + succinate | cytoplasm | 1.2.1.16 | UGA2 [YBR006W] | 11031268
r_0471: glutamate dehydrogenase (NADP) | 2-oxoglutarate + ammonium + H+ + NADPH -> H2O + L-glutamate + NADP(+) | cytoplasm | 1.4.1.4 | GDH3 [YAL062W] or GDH1 [YOR375C] | -